De Novo Triacylglycerol Biosynthesis TG(24:1(15Z)/18:3(9Z,12Z,15Z)/20:5(5Z,8Z,11Z,14Z,17Z)) (PW139061)

Organism: Mus musculus
Category: Metabolic
Propagated by homology from PW024935

Summary
A triglyceride (TG, triacylglycerol, TAG, or triacylglyceride) is an ester derived from glycerol and three fatty acids. Triglycerides are the main constituents of body fat in humans and other animals, as well as vegetable fat. They are also present in the blood to enable the bidirectional transference of adipose fat and blood glucose from the liver, and are a major component of human skin oils. (Wikipedia) De novo biosynthesis of triglycerides is also known as the phosphatidic acid pathway, and it is mainly associated with the liver and adipose tissue. All membrane-localized enzymes are coloured dark green in the image. First, dihydroxyacetone phosphate (or glycerone phosphate) from glycolysis is used by the cytosolic enzyme glycerol-3-phosphate dehydrogenase [NAD(+)] to synthesize sn-glycerol 3-phosphate. Second, the mitochondrial outer membrane enzyme glycerol-3-phosphate acyltransferase esterifies an acyl-group to the sn-1 position of sn-glycerol 3-phosphate to form 1-acyl-sn-glycerol 3-phosphate (lysophosphatidic acid or LPA). The next three steps are localized to the endoplasmic reticulum membrane. The enzyme 1-acyl-sn-glycerol-3-phosphate acyltransferase converts LPA into phosphatidic acid (1,2-diacyl-sn-glycerol 3-phosphate) by esterifying an acyl-group to the sn-2 position of the glycerol backbone. Next, magnesium-dependent phosphatidate phosphatase catalyzes the conversion of phosphatidic acid into diacylglycerol. Last, the enzyme diacylglycerol O-acyltransferase synthesizes triacylglycerol from diacylglycerol and a fatty acyl-CoA.

Reactions among these elements
1. Dihydroxyacetone phosphate + NADH => Glycerol 3-phosphate + NAD; catalyst: Glycerol-3-phosphate dehydrogenase [NAD(+)], cytoplasmic (Gpd1)
2. Nervonoyl-CoA + Glycerol 3-phosphate => Coenzyme A + LysoPA(24:1(15Z)/0:0); catalyst: Glycerol-3-phosphate acyltransferase (Gpam)
3. LysoPA(24:1(15Z)/0:0) + α-Linolenoyl-CoA => Coenzyme A + PA(24:1(15Z)/18:3(9Z,12Z,15Z)); catalyst: 1-Acyl-sn-glycerol-3-phosphate acyltransferase
4. PA(24:1(15Z)/18:3(9Z,12Z,15Z)) + Water => DG(24:1(15Z)/18:3(9Z,12Z,15Z)/0:0) + Phosphate; catalyst: Phosphatidate phosphatase
5. DG(24:1(15Z)/18:3(9Z,12Z,15Z)/0:0) + Eicosapentaenoyl-CoA => TG(24:1(15Z)/18:3(9Z,12Z,15Z)/20:5(5Z,8Z,11Z,14Z,17Z)) + Coenzyme A; catalyst: Diacylglycerol O-acyltransferase

Proteins
Glycerol-3-phosphate dehydrogenase [NAD(+)], cytoplasmic (Gpd1, P13707); Glycerol-3-phosphate dehydrogenase [NAD(+)], cytoplasmic (Gpd1, Q5DTS5); Glycerol-3-phosphate acyltransferase; 1-acyl-sn-glycerol-3-phosphate acyltransferase

Genes in the diagram
Gpam, Agpat1, Lpin1, Dgat1

Metabolites
Coenzyme A; DG(24:1(15Z)/18:3(9Z,12Z,15Z)/0:0); Dihydroxyacetone phosphate; Eicosapentaenoyl-CoA; Glycerol 3-phosphate; Hydrogen Ion; LysoPA(24:1(15Z)/0:0); NAD; NADH; Nervonoyl-CoA; PA(24:1(15Z)/18:3(9Z,12Z,15Z)); Phosphate; TG(24:1(15Z)/18:3(9Z,12Z,15Z)/20:5(5Z,8Z,11Z,14Z,17Z)); Water; α-Linolenoyl-CoA